Path2Models BMID000000140566: genome-scale metabolic model of Bos taurus
Generated automatically from KEGG and MetaCyc with the SuBliMinaL Toolbox for the Path2Models project (PMID 24180668). The file also holds 2505 placeholder transport steps without genes, one for each metabolite, which are not listed.

The model has 2713 reactions, 4951 metabolites and 2815 genes. Metabolites by compartment: intracellular 2459, extracellular 2459, biomass 33.
The model assigns no subsystems; reactions are grouped by the KEGG pathway of their KEGG reaction, so a group may be only a fragment of its pathway. Arrows are two-way because the pipeline did not curate directions.

Subsystems (reactions, genes):
- Reactions with no subsystem: 790, 936
- Purine metabolism: 105, 242
- Steroid hormone biosynthesis: 96, 55
- Pyrimidine metabolism: 83, 137
- Metabolism of xenobiotics by cytochrome P450: 72, 67
- Arginine and proline metabolism: 62, 99
- Glycerophospholipid metabolism: 53, 138
- Tyrosine metabolism: 52, 59
- Fatty acid biosynthesis: 49, 24
- Drug metabolism - cytochrome P450: 48, 67
- Amino sugar and nucleotide sugar metabolism: 45, 78
- Tryptophan metabolism: 45, 58
- Primary bile acid biosynthesis: 44, 22
- Glycosphingolipid biosynthesis - lacto and neolacto series: 43, 39
- Glycolysis / Gluconeogenesis: 41, 113
- Steroid biosynthesis: 41, 31
- Glycine, serine and threonine metabolism: 40, 67
- Valine, leucine and isoleucine degradation: 39, 56
- Pyruvate metabolism: 38, 79
- Fatty acid degradation: 37, 60
- Arachidonic acid metabolism: 37, 84
- Alanine, aspartate and glutamate metabolism: 35, 62
- Inositol phosphate metabolism: 34, 89
- N-Glycan biosynthesis: 34, 46
- Fatty acid elongation: 32, 43
- Cysteine and methionine metabolism: 32, 56
- Biosynthesis of unsaturated fatty acids: 31, 32
- Sphingolipid metabolism: 31, 61
- Folate biosynthesis: 30, 14
- Glyoxylate and dicarboxylate metabolism: 29, 57
- Glutathione metabolism: 29, 77
- One carbon pool by folate: 28, 35
- Drug metabolism - other enzymes: 28, 41
- Carbon fixation pathways in prokaryotes: 27, 72
- Lysine degradation: 27, 61
- Citrate cycle (TCA cycle): 26, 41
- Starch and sucrose metabolism: 26, 55
- Galactose metabolism: 26, 41
- Aminoacyl-tRNA biosynthesis: 25, 68
- Nicotinate and nicotinamide metabolism: 25, 40
- Butanoate metabolism: 24, 51
- Terpenoid backbone biosynthesis: 24, 27
- beta-Alanine metabolism: 24, 45
- Porphyrin and chlorophyll metabolism: 24, 47
- Glycosphingolipid biosynthesis - ganglio series: 24, 17
- Methane metabolism: 23, 63
- Pentose phosphate pathway: 23, 51
- Fructose and mannose metabolism: 23, 54
- Retinol metabolism: 23, 62
- Propanoate metabolism: 22, 31
- Ubiquinone and other terpenoid-quinone biosynthesis: 22, 18
- Carbon fixation in photosynthetic organisms: 18, 55
- Glycerolipid metabolism: 18, 85
- Glycosaminoglycan degradation: 18, 23
- Pantothenate and CoA biosynthesis: 17, 33
- Histidine metabolism: 17, 31
- Various types of N-glycan biosynthesis: 17, 29
- Phenylalanine metabolism: 16, 30
- Ether lipid metabolism: 15, 50
- Selenocompound metabolism: 14, 20
- Vitamin B6 metabolism: 14, 12
- Pentose and glucuronate interconversions: 13, 30
- Other types of O-glycan biosynthesis: 13, 22
- Caffeine metabolism: 12, 5
- Tropane, piperidine and pyridine alkaloid biosynthesis: 11, 12
- Glycosylphosphatidylinositol(GPI)-anchor biosynthesis: 11, 19
- Ascorbate and aldarate metabolism: 10, 23
- Cyanoamino acid metabolism: 10, 17
- Mucin type O-Glycan biosynthesis: 10, 31
- alpha-Linolenic acid metabolism: 10, 34
- Glycosphingolipid biosynthesis - globo series: 10, 15
- Taurine and hypotaurine metabolism: 9, 19
- Glycosaminoglycan biosynthesis - heparan sulfate / heparin: 9, 10
- Phenylalanine, tyrosine and tryptophan biosynthesis: 8, 7
- Sulfur metabolism: 8, 12
- Glycosaminoglycan biosynthesis - chondroitin sulfate / dermatan sulfate: 8, 12
- Riboflavin metabolism: 8, 15
- Isoquinoline alkaloid biosynthesis: 7, 19
- Nitrogen metabolism: 7, 15
- Valine, leucine and isoleucine biosynthesis: 7, 7
- Lysine biosynthesis: 7, 8
- Thiamine metabolism: 7, 5
- Betalain biosynthesis: 6, 8
- Lipoic acid metabolism: 6, 4
- Chloroalkane and chloroalkene degradation: 6, 5
- Synthesis and degradation of ketone bodies: 5, 13
- Biotin metabolism: 5, 3
- Benzoate degradation: 4, 6
- D-Glutamine and D-glutamate metabolism: 4, 6
- Glucosinolate biosynthesis: 4, 7
- Styrene degradation: 4, 11
- Streptomycin biosynthesis: 4, 13
- Linoleic acid metabolism: 4, 33
- Aminobenzoate degradation: 3, 6
- D-Arginine and D-ornithine metabolism: 3, 1
- Sesquiterpenoid and triterpenoid biosynthesis: 3, 4
- Phenylpropanoid biosynthesis: 3, 1
- Biosynthesis of type II polyketide products: 3, 0
- Steroid degradation: 2, 5
- Butirosin and neomycin biosynthesis: 2, 6
- Phosphonate and phosphinate metabolism: 2, 3
- Zeatin biosynthesis: 2, 3
- Chlorocyclohexane and chlorobenzene degradation: 2, 1
- Caprolactam degradation: 2, 4
- Monoterpenoid biosynthesis: 2, 1
- Limonene and pinene degradation: 2, 1
- Brassinosteroid biosynthesis: 2, 2
- Insect hormone biosynthesis: 1, 2
- Novobiocin biosynthesis: 1, 6
- Indole alkaloid biosynthesis: 1, 2
- Tetracycline biosynthesis: 1, 2
- Aflatoxin biosynthesis: 1, 2
- Polyketide sugar unit biosynthesis: 1, 2
- Biosynthesis of vancomycin group antibiotics: 1, 2
- Bisphenol degradation: 1, 3
- Fluorobenzoate degradation: 1, 1
- Carotenoid biosynthesis: 1, 1
- Cutin, suberine and wax biosynthesis: 1, 1
- Biosynthesis of siderophore group nonribosomal peptides: 1, 1
- Toluene degradation: 1, 1
- Peptidoglycan biosynthesis: 1, 1

Biomass reaction BIOMASS_REACTION: glycine + L-tyrosine zwitterion + L-aspartate(1-) + L-lysinium(1+) + L-threonine zwitterion + L-isoleucine zwitterion + L-leucine zwitterion + L-valine zwitterion + L-argininium(1+) + L-asparagine zwitterion + glutamate(1-) + L-glutamine zwitterion + L-proline + L-histidine zwitterion + L-alanine zwitterion + L-serine + L-cysteine zwitterion + L-methionine zwitterion + L-phenylalanine + L-tryptophan zwitterion + AMP + GMP(3-) + CMP + UMP(2-) + dAMP + dGMP(2-) + dCMP(2-) + dTMP + glycogen + ATP => ADP + phosphate + biomass